Path2Models BMID000000140440: Phenylalanine, tyrosine and tryptophan biosynthesis
Organism: Helicobacter pylori (strain PeCan4)
27 reactions and 33 genes.
The model assigns no subsystems; reactions are grouped by the KEGG pathway of their KEGG reaction, so a group may be only a fragment of its pathway. Arrows are two-way because the pipeline did not curate directions.

1. L-serine hydro-lyase [adding 1-C-(indol-3-yl)glycerol 3-phosphate; L-tryptophan and glyceraldehyde-3-phosphate-forming], EC 4.2.1.20
   H2O + D-glyceraldehyde 3-phosphate + L-tryptophan zwitterion <-> L-serine + (1S,2R)-1-C-(indol-3-yl)glycerol 3-phosphate(2-)  (intracellular)
   Genes: HPPC_06280 or HPPC_06285 or MetaCyc_GH9T_1237_MONOMER or MetaCyc_GH9T_1238_MONOMER
   KEGG R02722

2. (1S,2R)-1-C-(indol-3-yl)glycerol 3-phosphate D-glyceraldehyde-3-phosphate-lyase, EC 4.1.2.8, 4.2.1.20
   indole + D-glyceraldehyde 3-phosphate <-> (1S,2R)-1-C-(indol-3-yl)glycerol 3-phosphate(2-)  (intracellular)
   Genes: HPPC_06280 or MetaCyc_GH9T_1237_MONOMER or MetaCyc_GH9T_1238_MONOMER
   KEGG R02340

3. 1-(2-Carboxyphenylamino)-1-deoxy-D-ribulose-5-phosphate carboxy-lyase(cyclizing), EC 4.1.1.48
   H(+) + 1-(2-carboxylatophenylamino)-1-deoxy-D-ribulose 5-phosphate(3-) <-> CO(2) + H2O + (1S,2R)-1-C-(indol-3-yl)glycerol 3-phosphate(2-)  (intracellular)
   Genes: HPPC_01400 or HPPC_06290 or MetaCyc_GH9T_1239_MONOMER
   KEGG R03508

4. Prephenate:NAD+ oxidoreductase(decarboxylating), EC 1.3.1.12, 1.3.1.43, 1.3.1.52
   prephenate + NAD(+) <-> NADH(2-) + CO(2) + 3-(4-hydroxyphenyl)pyruvate  (intracellular)
   Genes: HPPC_06810 or MetaCyc_GH9T_1343_MONOMER
   KEGG R01728

5. L-tyrosine:2-oxoglutarate aminotransferase, EC 2.6.1.1, 2.6.1.5, 2.6.1.57, 2.6.1.9
   2-oxoglutarate + L-tyrosine zwitterion <-> 3-(4-hydroxyphenyl)pyruvate + L-glutamate  (intracellular)
   Genes: HPPC_03440
   KEGG R00734

6. Prephenate:NADP+ oxidoreductase(decarboxylating), EC 1.3.1.13, 1.3.1.43
   CO(2) + 3-(4-hydroxyphenyl)pyruvate + NADPH <-> NADP(+) + prephenate  (intracellular)
   Genes: HPPC_06810
   KEGG R01730

7. Shikimate:NADP+ 3-oxidoreductase, EC 1.1.1.25, 1.1.1.282
   H(+) + NADPH + 3-Dehydroshikimate <-> NADP(+) + shikimate  (intracellular)
   Genes: HPPC_06135 or MetaCyc_GH9T_1210_MONOMER
   KEGG R02413

8. ATP:shikimate 3-phosphotransferase, EC 2.7.1.71
   H(+) + 3-phosphoshikimate + ADP <-> ATP + shikimate  (intracellular)
   Genes: HPPC_00800 or MetaCyc_GH9T_151_MONOMER
   KEGG R02412

9. Shikimate:pyrroloquinoline-quinone 3-oxidoreductase, EC 1.1.5.8, 1.1.99.25
   3-Dehydroshikimate + pyrroloquinoline quinol(3-) <-> pyrroloquinoline quinone + shikimate  (intracellular)
   Genes: HPPC_06135
   KEGG R02415

10. shikimate:NAD+ 3-oxidoreductase, EC 1.1.1.-, 1.1.1.25, 1.1.1.282
   H(+) + NADH(2-) + 3-Dehydroshikimate <-> shikimate + NAD(+)  (intracellular)
   Genes: HPPC_06135
   KEGG R06847

11. L-phenylalanine:NAD+ oxidoreductase (deaminating), EC 1.4.1.20, 1.4.1.9
   H2O + NAD(+) + L-phenylalanine <-> H(+) + NADH(2-) + NH4(+) + keto-phenylpyruvate  (intracellular)
   Genes: HPPC_03440
   KEGG R00688

12. chorismate pyruvate-lyase (amino-accepting; anthranilate-forming), EC 4.1.3.27
   H(+) + anthranilate + H2O + pyruvate <-> NH4(+) + chorismate(2-)  (intracellular)
   Genes: HPPC_06300 or HPPC_06305
   KEGG R00985

13. 5-O-(1-Carboxyvinyl)-3-phosphoshikimate phosphate-lyase (chorismate-forming), EC 4.2.3.5
   chorismate(2-) + phosphate <-> 5-O-(1-carboxylatovinyl)-3-phosphonatoshikimate  (intracellular)
   Genes: HPPC_03470 or MetaCyc_GH9T_671_MONOMER
   KEGG R01714

14. Phosphoenolpyruvate:3-phosphoshikimate 5-O-(1-carboxyvinyl)-transferase, EC 2.5.1.19
   3-phosphoshikimate + phosphoenolpyruvate <-> 5-O-(1-carboxylatovinyl)-3-phosphonatoshikimate + phosphate  (intracellular)
   Genes: HPPC_05100 or MetaCyc_GH9T_994_MONOMER
   KEGG R03460

15. Chorismate pyruvate-lyase (amino-accepting), EC 4.1.3.27
   H(+) + anthranilate + pyruvate + L-glutamate <-> chorismate(2-) + L-glutamine zwitterion  (intracellular)
   Genes: HPPC_06300 or HPPC_06305 or MetaCyc_GH9T_1241_MONOMER or MetaCyc_GH9T_1242_MONOMER
   KEGG R00986

16. Chorismate pyruvatemutase, EC 5.4.99.5
   chorismate(2-) <-> prephenate  (intracellular)
   Genes: HPPC_01475 or MetaCyc_GH9T_286_MONOMER
   KEGG R01715

17. L-Phenylalanine:oxygen oxidoreductase (deaminating), EC 1.4.3.2
   H2O + dioxygen + L-phenylalanine <-> NH4(+) + keto-phenylpyruvate + hydrogen peroxide  (intracellular)
   Genes: HPPC_03440
   KEGG R00689

18. L-Tyrosine:oxygen oxidoreductase (deaminating), EC 1.4.3.2
   H(+) + H2O + dioxygen + L-tyrosine zwitterion <-> H(+) + NH4(+) + 3-(4-hydroxyphenyl)pyruvate + hydrogen peroxide  (intracellular)
   Genes: HPPC_03440
   KEGG R00729

19. L-tyrosine:pyruvate aminotransferase, EC 2.6.1.58
   pyruvate + L-tyrosine zwitterion <-> 3-(4-hydroxyphenyl)pyruvate + L-alanine zwitterion  (intracellular)
   Genes: HPPC_03440
   KEGG R09254

20. L-phenylalanine:pyruvate aminotransferase, EC 2.6.1.58
   pyruvate + L-phenylalanine <-> keto-phenylpyruvate + L-alanine zwitterion  (intracellular)
   Genes: HPPC_03440
   KEGG R00692

21. L-Phenylalanine:2-oxoglutarate aminotransferase, EC 2.6.1.1, 2.6.1.24, 2.6.1.42, 2.6.1.5, 2.6.1.57, 2.6.1.58, 2.6.1.60, 2.6.1.7, 2.6.1.9
   2-oxoglutarate + L-phenylalanine <-> keto-phenylpyruvate + L-glutamate  (intracellular)
   Genes: HPPC_03440 or MetaCyc_GH9T_665_MONOMER
   KEGG R00694

22. L-serine hydro-lyase (adding indole; L-tryptophan-forming), EC 4.2.1.122, 4.2.1.20
   H2O + L-tryptophan zwitterion <-> indole + L-serine  (intracellular)
   Genes: HPPC_06285 or HPPC_06280 or MetaCyc_GH9T_1237_MONOMER or MetaCyc_GH9T_1238_MONOMER
   KEGG R00674

23. Phosphoenolpyruvate:D-erythrose-4-phosphate C-(1-carboxyvinyl)transferase (phosphate hydrolysing, 2-carboxy-2-oxoethyl-forming), EC 2.5.1.54, 4.1.2.15
   H2O + D-erythrose 4-phosphate(2-) + phosphoenolpyruvate <-> 7-phospho-2-dehydro-3-deoxy-D-arabino-heptonate + phosphate  (intracellular)
   Genes: HPPC_00675 or MetaCyc_GH9T_126_MONOMER
   KEGG R01826

24. 2-Dehydro-3-deoxy-D-arabino-heptonate 7-phosphate phosphate-lyase (cyclyzing), EC 4.2.3.4, 4.6.1.3
   (-)-3-dehydroquinate + phosphate <-> 7-phospho-2-dehydro-3-deoxy-D-arabino-heptonate  (intracellular)
   Genes: HPPC_01435 or MetaCyc_GH9T_278_MONOMER
   KEGG R03083

25. N-(5-Phospho-D-ribosyl)anthranilate:pyrophosphate phosphoribosyl-transferase, EC 2.4.2.18
   anthranilate + 5-phosphoribosyl diphosphate <-> diphosphate(3-) + N-(5-phosphonato-beta-D-ribosyl)anthranilate  (intracellular)
   Genes: HPPC_06295 or MetaCyc_GH9T_1240_MONOMER
   KEGG R01073

26. N-(5-Phospho-beta-D-ribosyl)anthranilate ketol-isomerase, EC 5.3.1.24
   N-(5-phosphonato-beta-D-ribosyl)anthranilate <-> 1-(2-carboxylatophenylamino)-1-deoxy-D-ribulose 5-phosphate(3-)  (intracellular)
   Genes: HPPC_06290 or MetaCyc_GH9T_1239_MONOMER
   KEGG R03509

27. 3-Dehydroquinate hydro-lyase, EC 4.2.1.10
   H2O + 3-Dehydroshikimate <-> (-)-3-dehydroquinate  (intracellular)
   Genes: HPPC_02065 or MetaCyc_GH9T_402_MONOMER
   KEGG R03084